Pathway: Styrene degradation - Pseudomonas sp. JY-Q
KEGG pathway psjy00643
Organism: Pseudomonas sp. JY-Q (Prokaryotes > Bacteria > other Gammaproteobacteria > Pseudomonas)
Derived from the reference map by orthology, which does not show that the pathway is active here.
Class: Metabolism > Xenobiotics biodegradation and metabolism

Reactions:
Homogentisate => 4-Maleylacetoacetate. Homogentisate + Oxygen <=> 4-Maleylacetoacetate (R02519, EC 1.13.11.5). Catalysed by homogentisate 1,2-dioxygenase: AA098_04805.
4-Maleylacetoacetate <=> 4-Fumarylacetoacetate (R03181, EC 5.2.1.2). Catalysed by maleylacetoacetate isomerase: AA098_04815.
4-Fumarylacetoacetate => Fumarate + Acetoacetate. Acetoacetate + Fumarate <=> 4-Fumarylacetoacetate + H2O (R01364, EC 3.7.1.2). Catalysed by fumarylacetoacetase: AA098_04810.
Acrylamide => Acrylic acid. Acrylic acid + Ammonia <=> Acrylamide + H2O (R05551, EC 3.5.1.4). Catalysed by amidase: AA098_12750, AA098_13490.
Phenylacetaldehyde => Phenylacetic acid. Phenylacetaldehyde + NAD+ + H2O <=> Phenylacetic acid + NADH + H+ (R02536, EC 1.2.1.39). Catalysed by phenylacetaldehyde dehydrogenase: AA098_12450.
2-Phenylacetamide => Phenylacetic acid. 2-Phenylacetamide + H2O <=> Phenylacetic acid + Ammonia (R02540, EC 3.5.1.4). Catalysed by amidase: AA098_12750, AA098_13490.
